Vitamin B6 metabolism in Fructilactobacillus fructivorans
Subsystem of Lactobacillus fructivorans KCTC 3543 = DSM 20203 (Tjmoutinho/Lactobacillus), a genome-scale metabolic model of Fructilactobacillus fructivorans. It holds 5 reactions and 2 genes.
The model file names no subsystems; reactions are grouped by the subsystem or pathway that their identifiers have in BiGG, VMH, KEGG or MetaCyc, so a group may be only a fragment of its pathway.

1. D-erythrose 4-phosphate:NAD+ oxidoreductase, EC 1.2.1.72
   H2O + NAD + D-Erythrose4-phosphate => NADH + 2 H+ + 4-Phosphoerythronate  (cytosol)
   Genes: 941770_._4_._peg_._776

2. ATP:pyridoxal 5'-phosphotransferase, EC 2.7.1.35
   ATP + Pyridoxal <=> ADP + Pyridoxal phosphate + H+  (cytosol)
   Genes: 941770_._4_._peg_._702

3. ATP:pyridoxine 5'-phosphotransferase, EC 2.7.1.-, 2.7.1.35
   ATP + Pyridoxol <=> ADP + H+ + Pyridoxine phosphate  (cytosol)
   Genes: 941770_._4_._peg_._702

4. ATP:pyridoxal 5'-phosphotransferase, EC 2.7.1.35
   ATP + PM <=> ADP + H+ + Pyridoxamine phosphate  (cytosol)
   Genes: 941770_._4_._peg_._702

5. Pyridoxal 5-phosphate synthase
   L-Glutamine + Glyceraldehyde3-phosphate + D-Ribulose5-phosphate => 3 H2O + Phosphate + Pyridoxal phosphate + L-Glutamate + H+  (cytosol)

Genes: 941770_._4_._peg_._776, 941770_._4_._peg_._702